Pathway: Exopolysaccharide biosynthesis - Acinetobacter baumannii ATCC 17978
KEGG pathway acb00543
Organism: Acinetobacter baumannii ATCC 17978 (Prokaryotes > Bacteria > other Gammaproteobacteria > Acinetobacter)
The steps and any description are KEGG's general ones. This genome's genes are matched to them by orthology.
Class: Metabolism > Glycan biosynthesis and metabolism

Extracellular polysaccharides or exopolysaccharides (EPS) are diverse macromolecules synthesized by microorganisms and secreted into the surrounding environment. Major parts of biofilms for bacterial communities are formed by exopolysaccharides, such as colonic acid, alginate, Psl polysaccharide, poly-N-acetyl-glucosamine and vibrio polysaccharide. Other examples of EPSs include amylovoran and stewartan in plant-pathogenic bacteria, as well as industrially used xanthan.

## Genes
A1S_2160: haemin storage system HmsR protein [K11936; EC 2.4.1.-]
A1S_0939: putative transport protein [K11936; EC 2.4.1.-]
A1S_3792: hypothetical protein [K11937]
A1S_1463: serine acetyltransferase [K00640; EC 2.3.1.30]
A1S_1407: serine acetyltransferase [K00640; EC 2.3.1.30]
